Mycobacterium tuberculosis H37Rv SEED model (ModelSEED/ProjectNotebooks): Biotin biosynthesis
Organism: Mycobacterium tuberculosis H37Rv
4 reactions and 4 genes.

reaction | equation | compartment | EC | gene rule | PMID
6-Carboxyhexanoyl-CoA:L-alanine C-carboxyhexanoyltransferase | L-Alanine + H+ + Pimeloyl-CoA => CoA + CO2 + 8-Amino-7-oxononanoate | cytosol | 2.3.1.47 | peg.1571 | -
S-Adenosyl-L-methionine:8-amino-7-oxononanoate aminotransferase | S-Adenosyl-L-methionine + 8-Amino-7-oxononanoate <=> 7-8-Diaminononanoate + S-Adenosyl-4-methylthio-2-oxobutanoate | cytosol | 2.6.1.62 | peg.1570 | -
7,8-Diaminononanoate:carbon-dioxide cyclo-ligase | ATP + CO2 + 7-8-Diaminononanoate => ADP + Phosphate + 3 H+ + Dethiobiotin | cytosol | 6.3.3.3 | peg.1572 | -
Biotin:CoA ligase (AMP-forming) | PPi + Biotinyl-5-AMP => ATP + H+ + BIOT | cytosol | 6.2.1.11 | peg.3282 | -

Genes: peg.1572, peg.1570, peg.1571, peg.3282